Pathway: Cyanoamino acid metabolism - Streptococcus agalactiae 138P
KEGG pathway sagp00460
Organism: Streptococcus agalactiae 138P (Prokaryotes > Bacteria > Bacilli > Streptococcus)
The steps and any description are KEGG's general ones. This genome's genes are matched to them by orthology.
Class: Metabolism > Metabolism of other amino acids

Reactions:
* L-Aspartate => L-Asparagine. ATP + L-Aspartate + Ammonia <=> AMP + Diphosphate + L-Asparagine (R00483, EC 6.3.1.1). Catalysed by aspartate--ammonia ligase: V193_02545.
* L-Asparagine => L-Aspartate. L-Asparagine + H2O <=> L-Aspartate + Ammonia (R00485, EC 3.5.1.1). Catalysed by L-asparaginase: V193_07505.
* Glycine <=> L-Serine. 5,10-Methylenetetrahydrofolate + Glycine + H2O <=> Tetrahydrofolate + L-Serine (R00945, EC 2.1.2.1). Catalysed by glycine hydroxymethyltransferase: V193_03090, glyA (V193_04915).
